Cofactor and Prosthetic Group Biosynthesis in an organism or community that the file does not name
Subsystem of SRR9206067.asm1 (Gibbons-Lab/2021_microbiome_course_data), a genome-scale metabolic model of an organism or community that the file does not name. It holds 128 reactions and 113 genes.
The model file names no subsystems; reactions are grouped by the subsystem or pathway that their identifiers have in BiGG, VMH, KEGG or MetaCyc, so a group may be only a fragment of its pathway.

reaction | equation | compartment | EC | gene rule | PMID
4-amino-4-deoxychorismate synthase | Chorismate + L-Glutamine -> 4-amino-4-deoxychorismate + L-Glutamate | cytosol | 2.6.1.85 | k141_15_76 or k141_15_77 or k141_57_95 or (k141_15_76 and k141_15_77) or (k141_15_76 and k141_57_95) | -
4-aminobenzoate synthase | 4-amino-4-deoxychorismate -> 4-Aminobenzoate + H+ + Pyruvate | cytosol | 4.1.3.38 | k141_57_95 | -
Dihydropteroate synthase | 4-Aminobenzoate + 6-hydroxymethyl-dihydropterin pyrophosphate -> Dihydropteroate + Diphosphate | cytosol | 2.5.1.15 | k141_37_199 | -
Dihydrofolate synthase | ATP + Dihydropteroate + L-Glutamate -> ADP + 7,8-Dihydrofolate + H+ + Phosphate | cytosol | 6.3.2.12, 6.3.2.17 | k141_41_94 | -
Dihydrofolate reductase | 7,8-Dihydrofolate + H+ + NADPH <-> NADP+ + 5,6,7,8-Tetrahydrofolate | cytosol | 1.5.1.3 | k141_54_269 or k141_54_270 or k141_56_17 | -
1-deoxy-D-xylulose 5-phosphate synthase | Glyceraldehyde 3-phosphate + H+ + Pyruvate -> CO2 + 1-deoxy-D-xylulose 5-phosphate | cytosol | 2.2.1.7 | k141_21_112 or k141_22_178 | -
1-deoxy-D-xylulose reductoisomerase | 1-deoxy-D-xylulose 5-phosphate + H+ + NADPH -> 2-C-methyl-D-erythritol 4-phosphate + NADP+ | cytosol | 1.1.1.267 | k141_54_236 | -
2-C-methyl-D-erythritol 4-phosphate cytidylyltransferase | 2-C-methyl-D-erythritol 4-phosphate + CTP + H+ -> 4-(cytidine 5'-diphospho)-2-C-methyl-D-erythritol + Diphosphate | cytosol | 2.7.7.60 | k141_26_12 or k141_6_7 | -
4-(cytidine 5'-diphospho)-2-C-methyl-D-erythritol kinase | 4-(cytidine 5'-diphospho)-2-C-methyl-D-erythritol + ATP -> 2-phospho-4-(cytidine 5'-diphospho)-2-C-methyl-D-erythritol + ADP + H+ | cytosol | 2.7.1.148 | k141_15_145 | -
2-C-methyl-D-erythritol 2,4-cyclodiphosphate synthase | 2-phospho-4-(cytidine 5'-diphospho)-2-C-methyl-D-erythritol -> 2-C-methyl-D-erythritol 2,4-cyclodiphosphate + CMP | cytosol | 4.6.1.12 | k141_26_12 | -
2C-methyl-D-erythritol 2,4 cyclodiphosphate dehydratase | 2-C-methyl-D-erythritol 2,4-cyclodiphosphate + NADH -> 1-hydroxy-2-methyl-2-(E)-butenyl 4-diphosphate + H2O + NAD+ | cytosol | - | k141_52_37 | -
1-hydroxy-2-methyl-2-(E)-butenyl 4-diphosphate reductase (dmpp) | 1-hydroxy-2-methyl-2-(E)-butenyl 4-diphosphate + H+ + NADH -> Dimethylallyl diphosphate + H2O + NAD+ | cytosol | 1.17.1.2 | k141_17_67 or k141_54_282 | -
Dimethylallyltranstransferase | Dimethylallyl diphosphate + Isopentenyl diphosphate -> Geranyl diphosphate + Diphosphate | cytosol | 2.5.1.1 | k141_42_17 or k141_54_279 | -
Geranyltranstransferase | Geranyl diphosphate + Isopentenyl diphosphate -> Farnesyl diphosphate + Diphosphate | cytosol | 2.5.1.10 | k141_37_152 or k141_42_17 or k141_54_279 | -
Octaprenyl pyrophosphate synthase | Farnesyl diphosphate + 5 Isopentenyl diphosphate -> All-trans-Octaprenyl diphosphate + 5 Diphosphate | cytosol | 2.5.1.90 | k141_42_17 | -
1,4-dihydroxy-2-naphthoate octaprenyltransferase | 1,4-Dihydroxy-2-naphthoate + H+ + All-trans-Octaprenyl diphosphate -> 2-Demethylmenaquinol 8 + CO2 + Diphosphate | cytosol | 2.5.1.74 | k141_54_247 | -
S-adenosylmethione:2-demthylmenaquinole methyltransferase (menaquinone 8) | 2-Demethylmenaquinol 8 + S-Adenosyl-L-methionine -> S-Adenosyl-L-homocysteine + H+ + Menaquinol 8 | cytosol | 2.1.1.163 | k141_22_217 | -
Undecaprenyl diphosphate synthase | Farnesyl diphosphate + 8 Isopentenyl diphosphate + H+ -> 8 Diphosphate + Undecaprenyl diphosphate | cytosol | 2.5.1.31 | k141_37_152 or (k141_37_152 and k141_42_17) | -
1-hydroxy-2-methyl-2-(E)-butenyl 4-diphosphate reductase (ipdp) | 1-hydroxy-2-methyl-2-(E)-butenyl 4-diphosphate + H+ + NADH -> H2O + Isopentenyl diphosphate + NAD+ | cytosol | 1.17.1.2 | k141_17_67 or k141_54_282 | -
Pyridoxine 5'-phosphate synthase | 1-deoxy-D-xylulose 5-phosphate + NAD+ + O-Phospho-4-hydroxy-L-threonine -> CO2 + 2 H2O + H+ + NADH + Pyridoxine 5'-phosphate + Phosphate | cytosol | - | k141_17_32 or k141_6_2 or (k141_17_32 and k141_6_2) | -
Pyridoxine 5'-phosphate oxidase | O2 + Pyridoxine 5'-phosphate -> Hydrogen peroxide + Pyridoxal 5'-phosphate | cytosol | 1.4.3.5 | k141_20_25 | -
D-alanine transaminase | D-Alanine + Pyridoxal 5'-phosphate -> Pyridoxamine 5'-phosphate + Pyruvate | cytosol | - | k141_57_186 | -
Hypothetical enyme | H2O + Pyridoxamine 5'-phosphate -> Phosphate + Pyridoxamine | cytosol | 3.1.3.74 | - | -
Pyridoxamine kinase | ATP + Pyridoxamine -> ADP + H+ + Pyridoxamine 5'-phosphate | cytosol | 2.7.1.35 | k141_54_142 | -
Pyridoxamine 5'-phosphate oxidase | H2O + O2 + Pyridoxamine 5'-phosphate -> Hydrogen peroxide + Ammonium + Pyridoxal 5'-phosphate | cytosol | 1.4.3.5 | k141_20_25 | -
Alanine transaminase | L-Alanine + Pyridoxal 5'-phosphate -> Pyridoxamine 5'-phosphate + Pyruvate | cytosol | - | k141_57_186 | -
Pyridoxal 5-phosphate phosphatase | H2O + Pyridoxal 5'-phosphate -> Phosphate + Pyridoxal | cytosol | 3.1.3.74 | k141_10_36 | -
Pyridoxine 5-phosphate phosphatase | H2O + Pyridoxine 5'-phosphate -> Phosphate + Pyridoxine | cytosol | 3.1.3.74 | k141_10_36 | -
Pyridoxine kinase | ATP + Pyridoxine -> ADP + H+ + Pyridoxine 5'-phosphate | cytosol | 2.7.1.35 | k141_54_142 | -
Thiazole phosphate synthesis | ATP + L-Cysteine + 1-deoxy-D-xylulose 5-phosphate + L-Tyrosine -> 4-Hydroxy-benzyl alcohol + 4-Methyl-5-(2-phosphoethyl)-thiazole + L-Alanine + AMP + CO2 + H2O + H+ + Diphosphate | cytosol | - | k141_13_35 or k141_13_39 or k141_37_366 or k141_54_403 or (k141_13_35 and k141_37_366) or (k141_13_35 and k141_13_36 and k141_13_39) or (k141_13_35 and k141_13_36 and k141_13_39 and k141_13_41) or (k141_13_35 and k141_13_36 and k141_13_39 and k141_6_6) | -
Thiamine-phosphate diphosphorylase | 2-Methyl-4-amino-5-hydroxymethylpyrimidine diphosphate + 4-Methyl-5-(2-phosphoethyl)-thiazole + H+ -> Diphosphate + Thiamin monophosphate | cytosol | 2.5.1.3 | k141_13_40 or k141_57_77 | -
Thiamine-phosphate kinase | ATP + Thiamin monophosphate -> ADP + Thiamine diphosphate | cytosol | 2.7.4.16 | k141_44_5 | -
2-oxoglutarate decarboxylase | 2-Oxoglutarate + H+ + Thiamine diphosphate -> CO2 + Succinate semialdehyde-thiamin diphosphate anion | cytosol | 4.1.1.71 | k141_20_107 | -
2-succinyl-6-hydroxy-2,4-cyclohexadiene 1-carboxylate synthase | Isochorismate + Succinate semialdehyde-thiamin diphosphate anion -> 2-Succinyl-6-hydroxy-2,4-cyclohexadiene-1-carboxylate + Pyruvate + Thiamine diphosphate | cytosol | - | k141_20_107 | -
O-succinylbenzoate-CoA synthase | 2-Succinyl-6-hydroxy-2,4-cyclohexadiene-1-carboxylate -> H2O + O-Succinylbenzoate | cytosol | 4.2.1.113 | - | -
O-succinylbenzoate-CoA ligase | ATP + CoA + O-Succinylbenzoate -> AMP + Diphosphate + O-Succinylbenzoyl-CoA | cytosol | 6.2.1.26 | k141_19_54 or k141_20_46 | -
1,4-dihydroxy-2-napthoyl-CoA synthase | H+ + O-Succinylbenzoyl-CoA -> 1,4-dihydroxy-2-napthoyl-CoA + H2O | cytosol | - | k141_20_105 | -
1,4-dihydroxy-2-napthoyl-CoA thioesterase | 1,4-dihydroxy-2-napthoyl-CoA + H2O -> CoA + 1,4-Dihydroxy-2-naphthoate + H+ | cytosol | - | k141_20_109 | -
Naphthoate synthase | O-Succinylbenzoyl-CoA -> CoA + 1,4-Dihydroxy-2-naphthoate | cytosol | 4.1.3.36 | k141_20_105 | -
Thiamin pyrophosphatase | H2O + Thiamine diphosphate -> H+ + Phosphate + Thiamin monophosphate | cytosol | 3.6.1.-, 3.6.1.15 | k141_28_4 | -
8-amino-7-oxononanoate synthase | L-Alanine + H+ + Pimeloyl-CoA <-> 8-Amino-7-oxononanoate + CO2 + CoA | cytosol | 2.3.1.47 | k141_18_51 or k141_30_3 or k141_41_108 or k141_57_445 | -
Adenosylmethionine-8-amino-7-oxononanoate transaminase | 8-Amino-7-oxononanoate + S-Adenosyl-L-methionine <-> S-Adenosyl-4-methylthio-2-oxobutanoate + 7,8-Diaminononanoate | cytosol | 2.6.1.62 | k141_18_52 | -
Dethiobiotin synthase | ATP + CO2 + 7,8-Diaminononanoate -> ADP + Dethiobiotin + 3 H+ + Phosphate | cytosol | 6.3.3.3 | k141_18_49 | -
Biotin synthase (ala-L producing) | L-Cysteine + Dethiobiotin <-> L-Alanine + Biotin + 2 H+ | cytosol | - | k141_18_52 | -
Biotin synthase | Dethiobiotin + 2 Sulfur <-> Biotin + Hydrogen sulfide | cytosol | 2.8.1.6 | k141_18_52 | -
Biotin synthase | S-Adenosyl-L-methionine + Dethiobiotin + Sulfur -> Biotin + 5'-Deoxyadenosine + H+ + L-Methionine | cytosol | 2.8.1.6 | k141_18_52 | -
5'-deoxyadenosine nuclosidase | 5'-Deoxyadenosine + H2O -> 5'-deoxyribose + Adenine | cytosol | - | - | -
DTBTST | 2 S-Adenosyl-L-methionine + Dethiobiotin + Sulfur -> Biotin + 2 5'-Deoxyadenosine + 2 L-Methionine | cytosol | - | k141_18_52 | -
Glutamyl-tRNA synthetase | ATP + L-Glutamate + TRNA (Glu) -> AMP + L-Glutamyl-tRNA(Glu) + Diphosphate | cytosol | 6.1.1.17, 6.1.1.24 | k141_21_73 or k141_41_22 | -
Glutamyl-tRNA reductase | L-Glutamyl-tRNA(Glu) + H+ + NADPH -> L-Glutamate 1-semialdehyde + NADP+ + TRNA (Glu) | cytosol | 1.2.1.70 | - | -
Glutamate-1-semialdehyde aminotransferase | L-Glutamate 1-semialdehyde <-> 5-Amino-4-oxopentanoate | cytosol | 5.4.3.8 | k141_54_436 | -
Porphobilinogen synthase | 2 5-Amino-4-oxopentanoate -> 2 H2O + H+ + Porphobilinogen | cytosol | 4.2.1.24 | - | -
Hydroxymethylbilane synthase | H2O + 4 Porphobilinogen -> Hydroxymethylbilane + 4 Ammonium | cytosol | 2.5.1.61, 4.3.1.8 | - | -
Uroporphyrinogen-III synthase | Hydroxymethylbilane -> H2O + Uroporphyrinogen III | cytosol | 4.2.1.75 | k141_13_49 | -
Uroporphyrinogen methyltransferase | 2 S-Adenosyl-L-methionine + Uroporphyrinogen III -> 2 S-Adenosyl-L-homocysteine + Dihydrosirohydrochlorin + H+ | cytosol | 2.1.1.107 | k141_13_49 | -
Sirohydrochlorin dehydrogenase (NAD) | Dihydrosirohydrochlorin + NAD+ -> H+ + NADH + Sirohydrochlorin | cytosol | 1.3.1.76 | k141_13_49 | -
Sirohydrochlorin ferrochelatase | Fe2+ + Sirohydrochlorin -> 3 H+ + Siroheme | cytosol | 4.99.1.4 | k141_13_49 | -
Uroporphyrinogen decarboxylase (uroporphyrinogen III) | 4 H+ + Uroporphyrinogen III -> 4 CO2 + Coproporphyrinogen III | cytosol | 4.1.1.37 | - | -
Coproporphyrinogen oxidase (O2 required) | Coproporphyrinogen III + 2 H+ + O2 -> 2 CO2 + 2 H2O + Protoporphyrinogen IX | cytosol | 1.3.3.3 | k141_34_157 or k141_54_380 | -
Protoporphyrinogen oxidase (aerobic) | 1.5 O2 + Protoporphyrinogen IX -> 3 H2O + Protoporphyrin | cytosol | 1.3.3.4 | k141_37_149 | -
Ferrochelatase | Fe2+ + Protoporphyrin -> 2 H+ + Protoheme | cytosol | 4.99.1.1 | k141_57_174 | -
Oxygen Independent coproporphyrinogen-III oxidase | 2 S-Adenosyl-L-methionine + Coproporphyrinogen III -> 2 CO2 + 2 5'-Deoxyadenosine + 2 L-Methionine + Protoporphyrinogen IX | cytosol | 1.3.98.3, 1.3.99.22 | k141_34_157 or k141_34_197 or k141_54_380 | -
O-Phospho-4-hydroxy-L-threonine:2-oxoglutarate aminotransferase | L-Glutamate + 2-Oxo-3-hydroxy-4-phosphobutanoate <-> 2-Oxoglutarate + O-Phospho-4-hydroxy-L-threonine | cytosol | 2.6.1.52 | k141_57_403 | -
2-succinyl-5-enolpyruvyl-6-hydroxy-3-cyclohexene-1-carboxylate synthase | 2-Oxoglutarate + H+ + Isochorismate -> 2-succinyl-5-enolpyruvyl-6-hydroxy-3-cyclohexene-1-carboxylate + CO2 | cytosol | 2.2.1.9 | k141_20_107 | -
2-succinyl-6-hydroxy-2,4-cyclohexadiene 1-carboxylate synthase | 2-succinyl-5-enolpyruvyl-6-hydroxy-3-cyclohexene-1-carboxylate -> 2-Succinyl-6-hydroxy-2,4-cyclohexadiene-1-carboxylate + Pyruvate | cytosol | 4.2.99.20 | k141_20_107 | -
4-Hydroxy-L-threonine synthase | H2O + O-Phospho-4-hydroxy-L-threonine -> 4-Hydroxy-L-threonine + Phosphate | cytosol | 4.2.3.1 | k141_37_62 | -
4-Hydroxy-L-threonine kinase | 4-Hydroxy-L-threonine + ATP -> ADP + H+ + O-Phospho-4-hydroxy-L-threonine | cytosol | 2.7.1 | - | -
Adenosyl cobinamide kinase | Adenosyl cobinamide + ATP -> Adenosyl cobinamide phosphate + ADP + H+ | cytosol | 2.7.1.156 | k141_13_101 | -
S-adenosylmethione:2-demethylmenaquinone methyltransferase | 2-Demethylmenaquinone 8 + S-Adenosyl-L-methionine -> S-Adenosyl-L-homocysteine + H+ + Menaquinone 8 | cytosol | - | k141_22_217 | -
L-aspartate oxidase | L-Aspartate + Menaquinone 8 -> H+ + Iminoaspartate + Menaquinol 8 | cytosol | - | k141_3_22 | -
Quinolinate synthase | Dihydroxyacetone phosphate + Iminoaspartate -> 2 H2O + Phosphate + Quinolinate | cytosol | 2.5.1.72 | k141_28_5 | -
Nicotinate-nucleotide diphosphorylase (carboxylating) | 2 H+ + 5-Phospho-alpha-D-ribose 1-diphosphate + Quinolinate -> CO2 + Nicotinate D-ribonucleotide + Diphosphate | cytosol | 2.4.2.19 | k141_20_10 | -
4-amino-2-methyl-5-phosphomethylpyrimidine synthetase | 5-amino-1-(5-phospho-D-ribosyl)imidazole + H2O + NAD+ -> 4-Amino-2-methyl-5-phosphomethylpyrimidine + 2 Formate + 3 H+ + NADH | cytosol | - | k141_13_38 | -
Phosphomethylpyrimidine kinase | 4-Amino-2-methyl-5-phosphomethylpyrimidine + ATP -> 2-Methyl-4-amino-5-hydroxymethylpyrimidine diphosphate + ADP | cytosol | 2.7.4.7 | k141_54_142 or k141_57_77 | -
Aspartate 1-decarboxylase | L-Aspartate + H+ -> Beta-Alanine + CO2 | cytosol | 4.1.1.11, 4.1.1.15 | k141_17_99 or k141_37_202 | -
Pantothenate synthase | Beta-Alanine + ATP + (R)-Pantoate -> AMP + H+ + (R)-Pantothenate + Diphosphate | cytosol | 6.3.2.1 | k141_17_100 | -
Pantothenate kinase | ATP + (R)-Pantothenate -> D-4'-Phosphopantothenate + ADP + H+ | cytosol | 2.7.1.33 | - | -
Phosphopantothenate-cysteine ligase | D-4'-Phosphopantothenate + CTP + L-Cysteine -> N-((R)-4-Phosphopantothenoyl)-L-cysteine + CMP + H+ + Diphosphate | cytosol | 6.3.2.5 | k141_41_99 | -
Phosphopantothenoylcysteine decarboxylase | N-((R)-4-Phosphopantothenoyl)-L-cysteine + H+ -> CO2 + Pantetheine 4'-phosphate | cytosol | 4.1.1.36 | k141_41_99 | -
Pantetheine-phosphate adenylyltransferase | ATP + H+ + Pantetheine 4'-phosphate -> Dephospho-CoA + Diphosphate | cytosol | 2.7.7.3 | k141_35_49 | -
Dephospho-CoA kinase | ATP + Dephospho-CoA -> ADP + CoA + H+ | cytosol | 2.7.1.24 | k141_20_211 | -
L-aspartate oxidase | L-Aspartate + Ubiquinone-8 -> H+ + Iminoaspartate + Ubiquinol-8 | cytosol | - | k141_3_22 | -
L-aspartate oxidase | L-Aspartate + Fumarate -> H+ + Iminoaspartate + Succinate | cytosol | 1.5.99 | k141_3_22 | -
L-aspartate oxidase | L-Aspartate + O2 -> Hydrogen peroxide + H+ + Iminoaspartate | cytosol | 1.4.3.16 | k141_3_22 | -
6-carboxyhexanoate-CoA ligase | ATP + CoA + Pimelate -> AMP + Pimeloyl-CoA + Diphosphate | cytosol | 6.2.1.14 | - | -
3,4-Dihydroxy-2-butanone-4-phosphate synthase | D-Ribulose 5-phosphate -> 3,4-dihydroxy-2-butanone 4-phosphate + Formate | cytosol | 4.1.99.12 | k141_23_84 or k141_37_78 | -
Riboflavin synthase | 4-(1-D-Ribitylamino)-5-aminouracil + 3,4-dihydroxy-2-butanone 4-phosphate -> 6,7-Dimethyl-8-(1-D-ribityl)lumazine + 2 H2O + Phosphate | cytosol | 2.5.1.78, 2.5.1.9 | k141_17_147 or k141_41_15 or (k141_17_147 and k141_41_15) | -
Riboflavin synthase | 2 6,7-Dimethyl-8-(1-D-ribityl)lumazine -> 4-(1-D-Ribitylamino)-5-aminouracil + Riboflavin C17H20N4O6 | cytosol | 2.5.1.9 | k141_17_147 or k141_41_15 or (k141_17_147 and k141_41_15) | -
Riboflavin kinase | ATP + Riboflavin C17H20N4O6 -> ADP + FMN C17H19N4O9P + H+ | cytosol | 2.7.1.26 | k141_52_56 | -
FMN adenylyltransferase | ATP + FMN C17H19N4O9P + H+ -> FAD + Diphosphate | cytosol | 2.7.7.2 | k141_52_56 | -
FMN reductase | FMN C17H19N4O9P + H+ + NADPH -> Reduced FMN + NADP+ | cytosol | 1.5.1.-, 1.5.1.38, 1.5.1.39 | k141_15_62 or k141_33_43 | -
1-Deoxy-D-xylulose kinase | ATP + 1-deoxy-D-xylulose -> ADP + 1-deoxy-D-xylulose 5-phosphate + H+ | cytosol | 2.7.1 | k141_57_75 | -
Erythrose 4-phosphate dehydrogenase | D-Erythrose 4-phosphate + H2O + NAD+ <-> 4-Phospho-D-erythronate + 2 H+ + NADH | cytosol | 1.2.1.72 | k141_17_137 | -
Erythronate 4-phosphate (4per) dehydrogenase | 4-Phospho-D-erythronate + NAD+ <-> H+ + NADH + 2-Oxo-3-hydroxy-4-phosphobutanoate | cytosol | 1.1.1.290 | k141_10_14 or k141_20_20 | -
GDP diphosphokinase | ATP + GDP -> AMP + H+ + Guanosine 3',5'-bis(diphosphate) | cytosol | 2.7.6.5 | k141_22_79 or k141_57_222 | -
Guanosine-3',5'-bis(diphosphate) 3'-diphosphatase | H2O + Guanosine 3',5'-bis(diphosphate) -> GDP + Diphosphate | cytosol | 3.1.7.2 | k141_17_62 or k141_22_79 | -
Glutathione oxidoreductase | Oxidized glutathione + H+ + NADPH <-> 2 Reduced glutathione + NADP+ | cytosol | 1.8.1.7 | k141_11_11 or k141_37_99 | -
Glutathione hydralase (periplasmic) | Reduced glutathione + H2O -> Cys Gly + L-Glutamate | periplasm | 3.4.19.13 | - | -
GTP cyclohydrolase I | GTP + H2O -> 2-Amino-4-hydroxy-6-(erythro-1,2,3-trihydroxypropyl)dihydropteridine triphosphate + Formate + H+ | cytosol | 3.5.4.16 | k141_6_15 | -
Dihydroneopterin triphosphate pyrophosphatase | 2-Amino-4-hydroxy-6-(erythro-1,2,3-trihydroxypropyl)dihydropteridine triphosphate + H2O -> Dihydroneopterin monophosphate + H+ + Diphosphate | cytosol | 3.6.1.67 | k141_33_75 or k141_41_151 or k141_57_389 | -
Dihydroneopterin monophosphate dephosphorylase | Dihydroneopterin monophosphate + H2O -> Dihydroneopterin + Phosphate | cytosol | 3.6.1.- | k141_14_8 or k141_33_75 or k141_57_389 | -
Dihydroneopterin aldolase reversible | Dihydroneopterin <-> 6-hydroxymethyl dihydropterin + Glycolaldehyde | cytosol | 4.1.2.25 | k141_41_320 or k141_54_363 | -
6-hydroxymethyl-dihydropterin pyrophosphokinase | 6-hydroxymethyl dihydropterin + ATP -> 6-hydroxymethyl-dihydropterin pyrophosphate + AMP + H+ | cytosol | 2.7.6.3 | k141_35_19 or k141_37_199 | -
GTP cyclohydrolase II (25drapp) | GTP + 3 H2O -> 2,5-Diamino-6-(ribosylamino)-4-(3H)-pyrimidinone 5'-phosphate + Formate + 2 H+ + Diphosphate | cytosol | 3.5.4.25 | k141_37_78 | -
Diaminohydroxyphosphoribosylaminopryrimidine deaminase (25drapp) | 2,5-Diamino-6-(ribosylamino)-4-(3H)-pyrimidinone 5'-phosphate + H2O + H+ -> 5-Amino-6-(5'-phosphoribosylamino)uracil + Ammonium | cytosol | 3.5.4.26 | k141_37_150 | -
5-amino-6-(5-phosphoribosylamino)uracil reductase | 5-Amino-6-(5'-phosphoribosylamino)uracil + H+ + NADPH -> 5-Amino-6-(5'-phosphoribitylamino)uracil + NADP+ | cytosol | 1.1.1.193 | k141_37_150 | -
Pyrimidine phosphatase | 5-Amino-6-(5'-phosphoribitylamino)uracil + H2O -> 4-(1-D-Ribitylamino)-5-aminouracil + Phosphate | cytosol | 3.1.3.-, 3.1.3.104 | k141_17_114 or (k141_17_147 and k141_41_15) | -
GTP diphosphokinase | ATP + GTP -> AMP + Guanosine 3'-diphosphate 5'-triphosphate + H+ | cytosol | 2.7.6.5 | k141_22_79 or k141_57_222 | -
Guanosine 3'-diphosphate 5'-triphosphate 3'-diphosphatase | Guanosine 3'-diphosphate 5'-triphosphate + H2O -> GTP + Diphosphate | cytosol | 3.1.7.2 | k141_17_62 or k141_22_79 | -
Hydroxyethylthiazole kinase | 4-Methyl-5-(2-hydroxyethyl)-thiazole + ATP -> 4-Methyl-5-(2-phosphoethyl)-thiazole + ADP + H+ | cytosol | 2.7.1.50 | k141_13_40 or k141_54_403 or k141_6_6 | -
Hydroxymethylpyrimidine kinase (ATP) | 4-Amino-5-hydroxymethyl-2-methylpyrimidine + ATP -> 4-Amino-2-methyl-5-phosphomethylpyrimidine + ADP + H+ | cytosol | 2.7.1.49 | k141_57_77 | -
Isochorismate synthase | Chorismate <-> Isochorismate | cytosol | 5.4.4.2 | k141_20_107 or k141_20_108 | -
Lipoate-ATP adenylate transferase | ATP + Lipoate + H+ -> Lipoyl-AMP + Diphosphate | cytosol | 2.7.7.63, 6.3.1.20 | k141_18_67 | -
Lipoyl-adenylate protein ligase | Lipoyl-AMP -> AMP + Lipoate (protein bound) | cytosol | - | k141_18_67 | -
3-methyl-2-oxobutanoate hydroxymethyltransferase | 3-Methyl-2-oxobutanoate + H2O + 5,10-Methylenetetrahydrofolate -> 2-Dehydropantoate + 5,6,7,8-Tetrahydrofolate | cytosol | 2.1.2.11 | k141_57_226 | -
2-dehydropantoate 2-reductase | 2-Dehydropantoate + H+ + NADPH -> NADP+ + (R)-Pantoate | cytosol | 1.1.1.169 | k141_54_292 | -
NAD diphosphatase | H2O + NAD+ -> AMP + 2 H+ + NMN | cytosol | 3.6.1.22, 3.6.1.9 | k141_11_9 or k141_30_28 or k141_57_72 | -
Nicotinamide-nucleotide adenylyltransferase | ATP + H+ + NMN -> NAD+ + Diphosphate | cytosol | 2.7.7.1, 2.7.7.18 | k141_54_245 | -
Nicotinamide-nucleotide amidase | H2O + NMN -> Ammonium + Nicotinate D-ribonucleotide | cytosol | 3.5.1.42 | k141_13_109 | -
NAD kinase | ATP + NAD+ -> ADP + H+ + NADP+ | cytosol | 2.7.1.23 | k141_6_1 | -
NAD nucleosidase | H2O + NAD+ -> ADPribose + H+ + Nicotinamide | cytosol | 3.2.2.5, 3.2.2.6, 3.5.1.- | - | -
NAD synthase (nh3) | ATP + Deamino-NAD+ + Ammonium -> AMP + H+ + NAD+ + Diphosphate | cytosol | 6.3.1.5, 6.3.5.1 | k141_41_257 | -
Nicotinic acid mononucleotide pyrophosphorylase | ATP + H2O + Nicotinate + 5-Phospho-alpha-D-ribose 1-diphosphate -> ADP + Nicotinate D-ribonucleotide + Phosphate + Diphosphate | cytosol | 6.3.4.21 | k141_54_85 | -
Ribosylnicotinamide kinase | ATP + N Ribosylnicotinamide -> ADP + H+ + NMN | cytosol | 2.7.1.22 | - | -
L threonine phosphate decarboxylase | H+ + L-Threonine O-3-phosphate -> D-1-Aminopropan-2-ol O-phosphate + CO2 | cytosol | 4.1.1.81 | k141_13_96 or k141_36_6 | -
Tyrosine lyase | S-Adenosyl-L-methionine + NADPH + L-Tyrosine -> P-Cresol + 5'-Deoxyadenosine + Dehydroglycine + H+ + L-Methionine + NADP+ | cytosol | 4.1.99.19 | k141_13_39 | -
Iron-sulfur cluster damage (peroxide, spontaneous) | 2 [4Fe-4S] iron-sulfur cluster + Hydrogen peroxide + 2 H+ -> 2 [3Fe-4S] damaged iron-sulfur cluster + 2 Iron (Fe3+) + 2 H2O | cytosol | - | none (spontaneous) | -
Iron-sulfur cluster repair | [3Fe-4S] damaged iron-sulfur cluster + Fe2+ -> [4Fe-4S] iron-sulfur cluster | cytosol | - | k141_54_68 | -